469618.10 (emmamglass/ProbioticsAndWomensHealth): Exchange and demand reactions
Organism: Fusobacterium varium ATCC 27725
49 reactions.

Boundary reactions, extracellular, both ways: Fe2+; L-Cysteine; L-Alanine; Trithionate; L-Histidine; Mn2+; Deoxycytidine; Mg; Citrate; K+; Pyridoxol; L-Leucine; L-Glutamate; Folate; BIOT; L-Tryptophan; Oxaloacetate; L-Methionine; Na+; Thiamin; L-Phenylalanine; Phosphate; Ca2+; PAN; Riboflavin; Nicotinamide; L-Valine; Thyminose; Adenosine; Co2+; L-Tyrosine; Citrulline; Cl-; L-Proline; H+; Nitrite; Menaquinol 8; H2O; L-Arginine; L-Asparagine; L-Aspartate; L-Glutamine; Glycine; L-Isoleucine; L-Lysine; L-Serine; L-Threonine; D-Glucose.
Boundary reactions, cytosol, leaves the system: Biomass.